One subsystem of 877415.0 (lanl/friendlyNets), a genome-scale metabolic model of Erysipelotrichaceae bacterium NK3D112: 5 reactions and 3 genes.
The model file names no subsystems; reactions are grouped by the subsystem or pathway that their identifiers have in BiGG, VMH, KEGG or MetaCyc, so a group may be only a fragment of its pathway.

- Glycerophosphocholine + H2O → Choline + H+ + Glycerol-3-phosphate in the cytosol. sn-Glycero-3-phosphocholine glycerophosphohydrolase (EC 3.1.4.2, 3.1.4.46), encoded by MCR4633570.1 or MCR4633184.1.
- NADP + Glycerol-3-phosphate ⇌ Glycerone-phosphate + NADPH + H+ in the cytosol. sn-Glycerol-3-phosphate:NADP+ 2-oxidoreductase (EC 1.1.1.94), encoded by MCR4632964.1.
- NAD + Glycerol-3-phosphate ⇌ NADH + H+ + Glycerone-phosphate in the cytosol. sn-Glycerol-3-phosphate:NAD+ 2-oxidoreductase (EC 1.1.1.8, 1.1.1.94), encoded by MCR4632964.1.
- CTP + Glycerol-3-phosphate → PPi + CDPglycerol in the cytosol. CTP:sn-glycerol-3-phosphate cytidylyltransferase (EC 2.7.7.39), no gene assigned.
- H2O + Glycerophosphoethanolamine → Aminoethanol + H+ + Glycerol-3-phosphate in the cytosol. sn-Glycero-3-phosphoethanolamine glycerophosphohydrolase (EC 3.1.4.2, 3.1.4.46), encoded by MCR4633570.1 or MCR4633184.1.

Subsystem: Glycerophospholipid metabolism